One subsystem of blankName (saracardoso/Metabolic_Models), a genome-scale metabolic model of Homo sapiens: 38 reactions and 31 genes.

- H2O + 2 NAD+ + UDP-glucose => 3 H+ + 2 NADH + UDP-glucuronate in the cytosol. MAR04122 (EC 1.1.1.22), encoded by UGDH. PMID 9737970, 9850599.
- H2O + trehalose => 2 glucose in the extracellular. MAR04837 (EC 3.2.1.28), encoded by TREH or PGGHG. PMID 5125320, 8222277, 8773341, 9427547. Closed in the default model.
- UDP-glucose => H+ + UDP + glycogen in the cytosol. MAR09727 (EC 2.4.1.11), encoded by GYS1 or GYS2 or PPP1R3C or PPP1R3B. Closed in the default model.
- H2O + maltodecaose => fructose + maltononaose in the cytosol. MAR08568 (EC 3.2.1.1), encoded by LYZL1 or AMY1B or AMY1C or AMY1A or AMY2B or AMY2A. Closed in the default model.
- 2 H2O + maltononaose => 2 fructose + maltoheptaose in the cytosol. MAR08570 (EC 3.2.1.1), encoded by LYZL1 or AMY1B or AMY1C or AMY1A or AMY2B or AMY2A. Closed in the default model.
- H2O + maltoheptaose => fructose + maltohexaose in the cytosol. MAR08572 (EC 3.2.1.1), encoded by LYZL1 or AMY1B or AMY1C or AMY1A or AMY2B or AMY2A. Closed in the default model.
- H2O + maltohexaose => fructose + maltopentaose in the cytosol. MAR08574 (EC 3.2.1.1), encoded by LYZL1 or AMY1B or AMY1C or AMY1A or AMY2B or AMY2A. Closed in the default model.
- H2O + maltopentaose => fructose + maltotetraose in the cytosol. MAR08576 (EC 3.2.1.1), encoded by LYZL1 or AMY1B or AMY1C or AMY1A or AMY2B or AMY2A. Closed in the default model.
- H2O + maltotetraose => fructose + maltotriose in the cytosol. MAR08578 (EC 3.2.1.1), encoded by LYZL1 or AMY1B or AMY1C or AMY1A or AMY2B or AMY2A.
- H2O + maltotriose => glucose + maltose in the cytosol. MAR08591 (EC 3.2.1.20), encoded by GANC or MGAM. Closed in the default model.
- H2O + maltose => 2 fructose in the cytosol. MAR08582 (EC 3.2.1.1), encoded by LYZL1 or AMY1B or AMY1C or AMY1A or AMY2B or AMY2A. Closed in the default model.
- H2O + maltose => 2 glucose in the cytosol. MAR08587 (EC 3.2.1.20), encoded by GANC or MGAM. Closed in the default model.
- H2O + maltotriose => fructose + maltose in the cytosol. MAR08580 (EC 3.2.1.1), encoded by LYZL1 or AMY1B or AMY1C or AMY1A or AMY2B or AMY2A. Closed in the default model.
- H2O + maltodecaose => glucose + maltononaose in the extracellular. MAR08569 (EC 3.2.1.1), encoded by LYZL1 or AMY1B or AMY1C or AMY1A or AMY2B or AMY2A. Closed in the default model.
- 2 H2O + maltononaose => 2 glucose + maltoheptaose in the extracellular. MAR08571 (EC 3.2.1.1), encoded by LYZL1 or AMY1B or AMY1C or AMY1A or AMY2B or AMY2A. Closed in the default model.
- H2O + maltoheptaose => glucose + maltohexaose in the extracellular. MAR08573 (EC 3.2.1.1), encoded by LYZL1 or AMY1B or AMY1C or AMY1A or AMY2B or AMY2A. Closed in the default model.
- H2O + maltohexaose => glucose + maltopentaose in the extracellular. MAR08575 (EC 3.2.1.1), encoded by LYZL1 or AMY1B or AMY1C or AMY1A or AMY2B or AMY2A. Closed in the default model.
- H2O + maltopentaose => glucose + maltotetraose in the extracellular. MAR08577 (EC 3.2.1.1), encoded by LYZL1 or AMY1B or AMY1C or AMY1A or AMY2B or AMY2A. Closed in the default model.
- H2O + maltotetraose => glucose + maltotriose in the extracellular. MAR08579 (EC 3.2.1.1), encoded by LYZL1 or AMY1B or AMY1C or AMY1A or AMY2B or AMY2A. Closed in the default model.
- H2O + maltotriose => glucose + maltose in the extracellular. MAR08581 (EC 3.2.1.1), encoded by LYZL1 or AMY1B or AMY1C or AMY1A or AMY2B or AMY2A. Closed in the default model.
- H2O + maltose => 2 glucose in the extracellular. MAR03989 (EC 3.2.1.20), encoded by CAPN3 or GAA or GANC or MGAM. PMID 1885588, 2141837, 3128290, 6362728, 7358666. Closed in the default model.
- H2O + maltotriose => glucose + maltose in the lysosome. MAR08592 (EC 3.2.1.20), encoded by GAA.
- H2O + maltose => 2 glucose in the lysosome. MAR08589 (EC 3.2.1.20), encoded by GAA.
- 8 H2O + starch structure 1 => 8 glucose + starch structure 2 in the extracellular. MAR08583 (EC 3.2.1.3), encoded by MGAM. Closed in the default model.
- H2O + starch structure 2 => glucose + maltose in the extracellular. MAR08584 (EC 3.2.1.10), encoded by SI. Closed in the default model.
- 8 H2O + glycogenin G4G7 => 8 glucose + Glycogen, Structure 4 (Glycogenin-1,6-{2[1,4-Glc], [1,4-Glc]}) in the extracellular. Alpha-Amylase, Extracellular (Glygn2 -> Glygn4) (EC 3.2.1.1), encoded by (SLC7A9 and SLC3A1) or SLC3A2 or AMY1B or AMY1C or AMY1A or AMY2B or AMY2A. Closed in the default model.
- H2O + Glycogen, Structure 4 (Glycogenin-1,6-{2[1,4-Glc], [1,4-Glc]}) => glucose + Glycogen, Structure 5 (Glycogenin-2[1,4-Glc]) in the extracellular. Oligo-1, 6-Glucosidase (Glygn4 -> Glygn5), Extracellular (EC 3.2.1.10), encoded by SI. Closed in the default model.
- H2O + trehalose => 2 glucose in the cytosol. Alpha, Alpha-Trehalase (EC 3.2.1.28), encoded by TREH or PGGHG. Closed in the default model.
- H2O + UDP-glucose => 2 H+ + UMP + glucose-1-phosphate in the extracellular. UDPglucose Pyrophosphohydrolase (EC 3.6.1.45), encoded by ENPP3 or ENPP1. PMID 11579996, 11946484, 12429023, 12846830, 1315502, 2822037, 2848456, 3001038, 4403504, 7532398, 7860751, 8001561.
- glycogenin + 8 UDP-glucose => glycogenin G8 + 8 H+ + 8 UDP in the cytosol. MAR05395 (EC 2.4.1.186), encoded by GYG2 or GYG1. PMID 12133002, 4475632, 5810070.
- glycogenin G8 + 3 UDP-glucose => glycogenin G11 + 3 H+ + 3 UDP in the cytosol. MAR05396 (EC 2.4.1.11), encoded by GYG2 or GYS1 or GYS2 or GYG1. PMID 12133002, 4475632, 5810070.
- glycogenin G11 => glycogenin G4G7 in the cytosol. MAR05397 (EC 2.4.1.18), encoded by GBE1. PMID 12133002, 4475632, 5810070.
- glycogenin G4G7 + 3 Pi => 3 glucose-1-phosphate + glycogenin G4G4 in the cytosol. MAR05398 (EC 2.4.1.1), encoded by PYGM or PYGL or PYGB. PMID 12133002, 4475632, 5810070.
- 1,3-bisphospho-D-glycerate + glucose-1-phosphate => 3-phospho-D-glycerate + glucose-1,6-bisphosphate in the cytosol. MAR08585 (EC 2.7.1.106), encoded by PGM2L1.
- glycogenin G4G4 => glycogenin G7G1 in the cytosol. MAR05399 (EC 2.4.1.25), encoded by AGL. PMID 12133002, 4475632, 5810070.
- glycogenin G7G1 + H2O => glucose + glycogenin G7 in the cytosol. MAR05400 (EC 3.2.1.33), encoded by AGL. PMID 12133002, 4475632, 5810070.
- glycogenin G7 + 7 Pi => 7 glucose-1-phosphate + glycogenin in the cytosol. MAR05401 (EC 2.4.1.1), encoded by PYGM or PYGL or PYGB. PMID 12133002, 4475632, 5810070.
- glycogenin G4G4 + H2O => glucose + glycogenin G7 in the cytosol. Glycogen Debranching Enzyme (EC 3.2.1.33), encoded by AGL. PMID 1374391.

Subsystem: Starch and sucrose metabolism